Molybdenum Cofactor Biosynthesis in Caenorhabditis elegans
Subsystem of mergedModel (LewisLabUCSD/celegans_reconciliation), a genome-scale metabolic model of Caenorhabditis elegans. It holds 3 reactions and 8 genes.

- H2O + cyclic pyranopterin monophosphate + 2 L-cysteine + 2 ATP + 2 Reduced thioredoxin → 2 Diphosphate + 4 H+ + 2 AMP + molybdopterin + 2 Oxidized thioredoxin + 2 L-Alanine in the cytosol. molybdopterin synthesis-merged, encoded by nfs-1 [WBGene00015021] and moc-3 [WBGene00018357] and (nmrk-1 [WBGene00020842] and moc-6 [WBGene00019633]). GENE_LIST: B0205.6; K10D2.7; moc-3; T27A3.6
Equation: [c] : cpmp + (2) cys-L + (2) trdrd + (2) atp + h2o = molybd + (2) ala-L + (2) trdox + (2) amp + (2) ppi + (4) h
- Molybdate + 2 H+ + ATP + molybdopterin → H2O + adenylyl-molybdopterin + Diphosphate + AMP in the cytosol. molybdopterin adenylyl transferase; molybdopterin molybdotransferase, encoded by lin-46 [WBGene00003031] or moc-1 [WBGene00003384] or moc-2 [WBGene00003385]. GENE_LIST: moc-1; lin-46; moc-2
Equation: [c] : atp + molybd + mobd + (2) h = moco + amp + h2o + ppi
- adenylyl-molybdopterin → in the cytosol. molybdonum cofactor demand, encoded by NA. GENE_LIST:
Equation: moco[c] =